Vitamin B2 metabolism in Escherichia coli KTE147
Subsystem of AGORA2 Escherichia coli KTE147, a genome-scale metabolic model of Escherichia coli KTE147, version 2.01. It holds 15 reactions and 18 genes.

- D-ribulose 5-phosphate(2-) → 3,4-dihydroxy-2-butanone 4-phosphate + Formate + H+ in the cytosol. 3,4-Dihydroxy-2-butanone-4-phosphate synthase (EC 4.1.99.12), encoded by 1182726.3.1862_6.peg.
- 4-(1-D-Ribitylamino)-5-aminouracil + 3,4-dihydroxy-2-butanone 4-phosphate → 6,7-Dimethyl-8-(1-D-ribityl)lumazine + 2 H2O + phosphate in the cytosol. riboflavin synthase (EC 2.5.1.9), encoded by 1182726.3.3746_8.peg.
- 2 6,7-Dimethyl-8-(1-D-ribityl)lumazine → 4-(1-D-Ribitylamino)-5-aminouracil + Riboflavin in the cytosol. riboflavin synthase (EC 2.5.1.9), encoded by 1182726.3.484_10.peg.
- CTP + Riboflavin ⇌ CDP + FMN + H+ in the cytosol. CTP:riboflavin 5-phosphotransferase, encoded by WP_001469254.1.
- ATP + FMN + H+ → FAD + Diphosphate in the cytosol. FMN Adenylyltransferase (EC 2.7.7.2), encoded by 1182726.3.3344_19_17.peg.
- FMN + H+ + NADH → Reduced FMN + NAD+ in the cytosol. FMN reductase (EC 1.5.1.29), encoded by WP_001028095.1 or A313_RS02625.
- ATP + Riboflavin → ADP + FMN + H+ in the cytosol. Riboflavin Kinase (EC 2.7.1.26), encoded by 1182726.3.3344_19_17.peg.
- 2,5-Diamino-6-(ribosylamino)-4-(3H)-pyrimidinone 5-phosphate + H2O + H+ → 5-Amino-6-(5-phosphoribosylamino)uracil + Ammonium in the cytosol. diaminohydroxyphosphoribosylaminopryrimidine deaminase (25drapp) (EC 3.5.4.26), encoded by 1182726.3.3745_2_5.peg.
- 5-Amino-6-(5-phosphoribosylamino)uracil + H+ + NADPH → 5-Amino-6-(5-phosphoribitylamino)uracil + NADP+ in the cytosol. 5-amino-6-(5-phosphoribosylamino)uracil reductase (EC 1.1.1.193), encoded by 1182726.3.3745_2_5.peg.
- 5-Amino-6-(5-phosphoribitylamino)uracil + H2O → 4-(1-D-Ribitylamino)-5-aminouracil + phosphate in the cytosol. pyrimidine phosphatase (EC 3.1.3.-), encoded by WP_001469461.1.
- 4 Fe2+ + 4 H+ + O2 → 4 Fe3+ + 2 H2O in the cytosol. Ferroxidase (EC 1.16.3.1), encoded by A313_RS03240.
- GTP + 3 H2O → 2,5-Diamino-6-hydroxy-4-(5-phosphoribosylamino)-pyrimidine + Formate + 2 H+ + Diphosphate in the cytosol. GTP cyclohydrolase II (EC 3.5.4.25), encoded by 1182726.3.4690.peg.
- 2,5-Diamino-6-hydroxy-4-(5-phosphoribosylamino)-pyrimidine + H2O + H+ → 5-Amino-6-(5-phosphoribosylamino)uracil + Ammonium in the cytosol. diaminohydroxyphosphoribosylaminopyrimidine deaminase (EC 3.5.4.26), encoded by (A313_RS05005 and A313_RS05005) or (WP_001604802.1 or A313_RS14900).
- ATP + GTP → AMP + Guanosine 3-diphosphate 5-triphosphate + H+ in the cytosol. GTP diphosphokinase (EC 2.7.6.5), encoded by A313_RS15435 or A313_RS10990.
- H2O + NMN → phosphate + N-Ribosylnicotinamide in the cytosol. 5-Nucleotidase (dTMP) (EC 3.1.3.35, 3.1.3.5, 3.1.3.89), encoded by A313_RS04670 or A313_RS08940.